Transport, Outer Membrane in an organism or community that the file does not name
Subsystem of SRR9220356.asm1 (Gibbons-Lab/2021_microbiome_course_data), a genome-scale metabolic model of an organism or community that the file does not name. It holds 91 reactions and 27 genes.
The model file names no subsystems; reactions are grouped by the subsystem or pathway that their identifiers have in BiGG, VMH, KEGG or MetaCyc, so a group may be only a fragment of its pathway.

reaction | equation | compartment | EC | gene rule | PMID
14GLUCANtexi: 1,4-alpha-D-glucan transport via diffusion (extracellular to periplasm) irreversible | 1,4-alpha-D-glucan [extracellular space] -> 1,4-alpha-D-glucan [periplasm] | several | 2.4.1.161 | k141_51_113 | -
25DKGLCNtex: 2 5 diketo D gluconate transport via diffusion  extracellular to periplasm | 2,5-diketo-D-gluconate [extracellular space] <-> 2,5-diketo-D-gluconate [periplasm] | several | - | - | -
3MBtex: 3-methylbutanoic acid transport via diffusion (extracellular to periplasm) | 3-Methylbutanoic acid [extracellular space] <-> 3-Methylbutanoic acid [periplasm] | several | - | - | -
3OXOADPt_ex: 3OXOADPt LPAREN ex RPAREN | 3-Oxoadipate [extracellular space] <-> 3-Oxoadipate [periplasm] | several | - | - | -
4ABZGLUtex: P-aminobenzoyl glutamate transport via diffusion (extracellular to periplasm) | 4-aminobenzoyl-glutamate [extracellular space] <-> 4-aminobenzoyl-glutamate [periplasm] | several | - | k141_115_224 or k141_68_18 or k141_98_395 or k141_98_994 | -
4OXPTNtex: 4 Oxopentanoate transport via diffusion | 4 Oxopentanoate [extracellular space] <-> 4 Oxopentanoate [periplasm] | several | - | - | -
6ATHAtexi: 6 acetylthiohexanoic acid transport via diffusion  extracellular to periplasm | 6 acetylthiohexanoic acid [extracellular space] -> 6 acetylthiohexanoic acid [periplasm] | several | - | - | -
ACNAMtex: N-acetylneuraminate transport via diffusion (extracellular to periplasm) | N-Acetylneuraminate [extracellular space] <-> N-Acetylneuraminate [periplasm] | several | - | k141_65_9 or k141_68_18 or k141_98_395 | -
ADNtex: Adenosine transport via diffusion (extracellular to periplasm) | Adenosine [extracellular space] <-> Adenosine [periplasm] | several | - | k141_115_92 | -
AI2tex: Ai2 transport, outer membrane | (2R,4S)-2-methyl-2,3,3,4-tetrahydroxytetrahydrofuran [extracellular space] <-> (2R,4S)-2-methyl-2,3,3,4-tetrahydroxytetrahydrofuran [periplasm] | several | - | k141_115_224 or k141_68_18 or k141_98_395 or k141_98_994 | -
ALAHIStex: L Alaninylhistidine transport via diffusion  extracellular to periplasm | L alaninylhistidine [extracellular space] <-> L alaninylhistidine [periplasm] | several | - | - | -
ALALEUtex: L Alaninylleucine transport via diffusion  extracellular to periplasm | L alaninylleucine [extracellular space] <-> L alaninylleucine [periplasm] | several | - | - | -
ALATHRtex: L Alaninylthreonine transport via diffusion  extracellular to periplasm | L alaninylthreonine [extracellular space] <-> L alaninylthreonine [periplasm] | several | - | - | -
ALATRPtex: L Alaninyltryptophan transport via diffusion  extracellular to periplasm | L alaninyltryptophan [extracellular space] <-> L alaninyltryptophan [periplasm] | several | - | - | -
APCtex: Ampicilin transport  extracellular | Ampicillin [extracellular space] <-> Ampicillin [periplasm] | several | - | - | -
ASO4tex: Arsenate transporter (extracellular to periplasm) | Arsenate [extracellular space] <-> Arsenate [periplasm] | several | - | - | -
BZALCtex: Benzyl alcohol transport via diffusion (extraorganism to periplasm) | Benzyl alcohol [periplasm] <-> Benzyl alcohol [extracellular space] | several | - | - | -
BZtex: Benzoate transport via diffusion (extracellular to periplasm) | Benzoate [extracellular space] <-> Benzoate [periplasm] | several | - | - | -
CARNtex: L Carnosine transport via diffusion  extracellular to periplasm | L-Carnosine [extracellular space] <-> L-Carnosine [periplasm] | several | - | - | -
CATECHOLtex: Catechol transport via diffusion  extracellular to periplasm | Catechol [extracellular space] <-> Catechol [periplasm] | several | - | - | -
CMtpp: Chloramphenicol transport via TolC system | Chloramphenicol [periplasm] + H+ [periplasm] -> Chloramphenicol [extracellular space] + H+ [cytosol] | several | - | (k141_100_192 and k141_100_193 and k141_100_194) or (k141_100_46 and k141_115_41 and k141_115_42) or (k141_100_46 and k141_115_41 and k141_87_89) or (k141_115_41 and k141_115_42 and k141_98_37) | -
CPGNtonex: Coprogen transport via ton system (extracellular) | Coprogen [extracellular space] + H+ [periplasm] -> Coprogen [periplasm] + H+ [cytosol] | several | - | (k141_100_4 and k141_100_5 and k141_98_827) or (k141_100_4 and k141_100_5 and k141_98_599 and k141_98_827) | -
CREATtex: Creatine transport via diffusion  extracellular to periplasm | Creatine cytosol [extracellular space] <-> Creatine cytosol [periplasm] | several | - | - | -
CU2tonex: Cupper transport via ton system  extracellular | Copper [extracellular space] + H+ [periplasm] -> Copper [periplasm] + H+ [cytosol] | several | - | k141_100_4 and k141_100_5 | -
DADNtex: Deoxyadenosine transport via diffusion (extracellular to periplasm) | Deoxyadenosine [extracellular space] <-> Deoxyadenosine [periplasm] | several | - | k141_115_92 | -
DCYTtex: Deoxycytidine transport via diffusion (extracellular to periplasm) | Deoxycytidine [extracellular space] <-> Deoxycytidine [periplasm] | several | - | k141_115_92 | -
DDCAtexi: Fatty acid (dodecanoate) transport via facilitated irreversible diffusion (extracellular to periplasm) | Dodecanoate (n-C12:0) [extracellular space] -> Dodecanoate (n-C12:0) [periplasm] | several | - | k141_55_14 | -
DORNtex: D ornithine transport via diffusion  extracellular to periplasm | D-Ornithine [extracellular space] <-> D-Ornithine [periplasm] | several | - | - | -
DOXRBCNtpp: Doxorubicin transport via TolC system | Doxorubicin [periplasm] + H+ [periplasm] -> Doxorubicin [extracellular space] + H+ [cytosol] | several | - | (k141_100_46 and k141_115_41 and k141_115_42) or (k141_100_46 and k141_115_41 and k141_87_89) | -
DURItex: Deoxyuridine transport via diffusion (extracellular to periplasm) | Deoxyuridine [extracellular space] <-> Deoxyuridine [periplasm] | several | - | k141_115_92 | -
DVALtex: D valine transport via diffusion  extracellular to periplasm | D Valine [extracellular space] <-> D Valine [periplasm] | several | - | - | -
FADtex: FAD transport, outer membrane | FAD [periplasm] <-> FAD [extracellular space] | several | - | k141_115_224 or k141_68_18 or k141_98_395 or k141_98_994 | -
FE3DCITtonex: Ferric-dicitrate transport via ton system (extracellular) | Fe(III)dicitrate [extracellular space] + H+ [periplasm] -> Fe(III)dicitrate [periplasm] + H+ [cytosol] | several | - | (k141_100_4 and k141_100_5 and k141_112_13) or (k141_100_4 and k141_100_5 and k141_112_13 and k141_98_827) or (k141_100_4 and k141_100_5 and k141_59_2 and k141_98_827) | -
FE3DHBZStonex: Ferric 2,3-dihydroxybenzoylserine transport via ton system (extracellular) | Ferric 2,3-dihydroxybenzoylserine [extracellular space] + H+ [periplasm] -> Ferric 2,3-dihydroxybenzoylserine [periplasm] + H+ [cytosol] | several | - | (k141_100_4 and k141_100_5 and k141_98_827) or (k141_100_4 and k141_100_5 and k141_68_77 and k141_98_827) or (k141_100_4 and k141_100_5 and k141_98_268 and k141_98_827) | -
FE3HOXtonex: Fe(III)hydroxamine transport via ton system (extracellular) | Fe(III)hydroxamate [extracellular space] + H+ [periplasm] -> Fe(III)hydroxamate [periplasm] + H+ [cytosol] | several | - | (k141_100_4 and k141_100_5 and k141_98_827) or (k141_100_4 and k141_100_5 and k141_111_241 and k141_98_827) | -
FEENTERtonex: Fe-enterobactin transport via ton system (extracellular) | Fe-enterobactin [extracellular space] + H+ [periplasm] -> Fe-enterobactin [periplasm] + H+ [cytosol] | several | - | (k141_100_4 and k141_100_5 and k141_98_60) or (k141_100_4 and k141_100_5 and k141_98_827) or (k141_100_4 and k141_100_5 and k141_98_60 and k141_98_827) | -
FEOXAMtonex: Ferroxamine transport via ton system (extracellular) | Generic ferrioxamine-Fe-III [extracellular space] + H+ [periplasm] -> Generic ferrioxamine-Fe-III [periplasm] + H+ [cytosol] | several | - | (k141_100_4 and k141_100_5 and k141_111_241) or (k141_100_4 and k141_100_5 and k141_98_827) or (k141_100_4 and k141_100_5 and k141_111_241 and k141_98_827) | -
FMNtex: FMN transport, outer membrane | FMN C17H19N4O9P [periplasm] <-> FMN C17H19N4O9P [extracellular space] | several | - | k141_115_224 or k141_68_18 or k141_98_395 or k141_98_994 | -
FUSAtpp: Fusidic acid transport via TolC system | Fusidic acid [periplasm] + H+ [periplasm] -> Fusidic acid [extracellular space] + H+ [cytosol] | several | - | (k141_100_46 and k141_115_41 and k141_115_42) or (k141_100_46 and k141_115_41 and k141_87_89) | -
GLYGLNtex: L Glycinylglutamine transport via diffusion  extracellular to periplasm | L glycinylglutamine [extracellular space] <-> L glycinylglutamine [periplasm] | several | - | - | -
GLYGLUtex: L Histidinylglycine transport via diffusion  extracellular to periplasm | L glycinylglutamate [extracellular space] <-> L glycinylglutamate [periplasm] | several | - | - | -
GLYGLYtex: L Glycinylglycine transport via diffusion  extracellular to periplasm | Glycylglycine [extracellular space] <-> Glycylglycine [periplasm] | several | - | - | -
GLYMETtex: L Glycinylmethionine transport via diffusion  extracellular to periplasm | L Glycinylmethionine [extracellular space] <-> L Glycinylmethionine [periplasm] | several | - | - | -
GLYPHEtex: L GlyPhe transport via diffusion  extracellular to periplasm | Glycylphenylalanine [extracellular space] <-> Glycylphenylalanine [periplasm] | several | - | - | -
GLYSERtex: L Glycinylserine transport via diffusion  extracellular to periplasm | L glycinylserine [extracellular space] <-> L glycinylserine [periplasm] | several | - | - | -
GUAtex: Guanine transport via diffusion (extracellular to periplasm) | Guanine [extracellular space] <-> Guanine [periplasm] | several | - | k141_115_92 | -
HAT40tex: S 3 Hydroxyacetylthio acid transport diffusion C40  extracellularperiplasm | 3 Hydroxy 4 acetylthiobutanoic acid [periplasm] <-> 3 Hydroxy 4 acetylthiobutanoic acid [extracellular space] | several | - | - | -
HCO3tex: Bicarbonate transport via diffusion (extracellular to periplasm) | Bicarbonate [extracellular space] <-> Bicarbonate [periplasm] | several | - | - | -
HDCAtexi: Hexadecanoate transport via facilitated irreversible diffusion (extracellular to periplasm) | Hexadecanoate (n-C16:0) [extracellular space] -> Hexadecanoate (n-C16:0) [periplasm] | several | - | k141_55_14 | -
HDCEAtexi: Hexadecenoate transport via facilitated irreversible diffusion (extracellular to periplasm) | Hexadecenoate (n-C16:1) [extracellular space] -> Hexadecenoate (n-C16:1) [periplasm] | several | - | k141_55_14 | -
HISGLYtex: L Histidinylglycine transport via diffusion  extracellular to periplasm | L histidinylglycine [extracellular space] <-> L histidinylglycine [periplasm] | several | - | - | -
HISHIStex: L Histidinylhistidine transport via diffusion  extracellular to periplasm | L histidinylhistidine [extracellular space] <-> L histidinylhistidine [periplasm] | several | - | - | -
HPAtex: 4-hydroxyphenylacetate transport via diffusion (extracellular to periplasm) | 4-Hydroxyphenylacetate [extracellular space] <-> 4-Hydroxyphenylacetate [periplasm] | several | - | k141_115_224 or k141_68_18 or k141_98_395 or k141_98_994 | -
HPAtexi: Heptanoate transport via diffusion  extracellular to periplasm | Heptanoate [extracellular space] -> Heptanoate [periplasm] | several | - | - | -
IND3ACtex: Indole 3 acetate transport  exterior | Indole 3 acetate [periplasm] <-> Indole 3 acetate [extracellular space] | several | - | - | -
INStex: Inosine transport via diffusion (extracellular to periplasm) | Inosine [extracellular space] <-> Inosine [periplasm] | several | - | k141_115_92 | -
LEULEUtex: Leucylleucine transport via diffusion  extracellular to periplasm | Leucylleucine [extracellular space] <-> Leucylleucine [periplasm] | several | - | - | -
LNLCtexi: Linoleic acid  n C182  transport periplasm | Linoleic acid (all cis C18:2) n-6 [extracellular space] -> Linoleic acid (all cis C18:2) n-6 [periplasm] | several | - | - | -
MALTHXtexi: Maltohexaose transport via diffusion (extracellular to periplasm) irreversible | Maltohexaose [extracellular space] -> Maltohexaose [periplasm] | several | - | k141_51_113 | -
MALTPTtexi: MaltopentaoseMaltotriose transport via diffusion (extracellular to periplasm) irreversible | Maltopentaose [extracellular space] -> Maltopentaose [periplasm] | several | - | k141_51_113 | -
MALTTRtexi: Maltotriose transport via diffusion (extracellular to periplasm) irreversible | Maltotriose [extracellular space] -> Maltotriose [periplasm] | several | - | k141_51_113 | -
MALTTTRtexi: MaltotetraoseMaltotriose transport via diffusion (extracellular to periplasm) irreversible | Maltotetraose [extracellular space] -> Maltotetraose [periplasm] | several | - | k141_51_113 | -
MALTtexi: MaltoseMaltotriose transport via diffusion (extracellular to periplasm) irreversible | Maltose [extracellular space] -> Maltose [periplasm] | several | - | k141_51_113 | -
METGLCURtex: 1-O-methyl-Beta-D-glucuronate via diffusion (extracellular) | 1-O-methyl-Beta-D-glucuronate [extracellular space] <-> 1-O-methyl-Beta-D-glucuronate [periplasm] | several | - | k141_115_224 or k141_68_18 or k141_98_395 or k141_98_994 | -
MINOHPtexi: Myo-inositol phosphate transport via diffusion (extracellular to periplasm) | Myo-Inositol hexakisphosphate [extracellular space] -> Myo-Inositol hexakisphosphate [periplasm] | several | - | - | -
M_Xylt1: M xylene  outer membrane porin transport | M-Xylene [extracellular space] <-> M-Xylene [periplasm] | several | - | - | -
NONAtexi: Nonanoate transport via diffusion  extracellular to periplasm | Nonanoate [extracellular space] -> Nonanoate [periplasm] | several | - | - | -
OCDCAtexi: Octadecanoate transport via facilitated irreversible diffusion (extracellular to periplasm) | Octadecanoate (n-C18:0) [extracellular space] -> Octadecanoate (n-C18:0) [periplasm] | several | - | k141_55_14 | -
OCDCEAtexi: Octadecenoate (n-C18:1) transport via facilitated irreversible diffusion (extracellular to periplasm) | Octadecenoate (n-C18:1) [extracellular space] -> Octadecenoate (n-C18:1) [periplasm] | several | - | k141_55_14 | -
PEALtex: Phenylethanol transport difusion | Phenylethyl alcohol [extracellular space] <-> Phenylethyl alcohol [periplasm] | several | - | - | -
PENTSOtex: Pentasulfonate transport via diffusion  extracellular to periplasm | Pentanesulfonate [extracellular space] <-> Pentanesulfonate [periplasm] | several | - | - | -
PHEDCAtexi: 1  Phenyldecanoic acid transport via diffusion  extracellular to periplasm | 10 Phenyldecanoic acid [extracellular space] -> 10 Phenyldecanoic acid [periplasm] | several | - | - | -
PHEHPAtexi: 7 Phenylheptanoic acid transport via diffusion  extracellular to periplasm | 7 Phenylheptanoic acid [extracellular space] -> 7 Phenylheptanoic acid [periplasm] | several | - | - | -
PHEHXAtexi: 6 Phenylhexanoic transport via diffusion  extracellular to periplasm | 6 Phenylhexanoic acid [extracellular space] -> 6 Phenylhexanoic acid [periplasm] | several | - | - | -
PHENONAtexi: 9 Phenylnonanoic acid transport via diffusion  extracellular to periplasm | 9 Phenylnonanoic acid [extracellular space] -> 9 Phenylnonanoic acid [periplasm] | several | - | - | -
PHEOCTAtexi: 8 Phenyloctanoic acid transport via diffusion  extracellular to periplasm | 8 Phenyloctanoic acid [extracellular space] -> 8 Phenyloctanoic acid [periplasm] | several | - | - | -
PHEPTtexi: 5 Phenylvaleric acid transport via diffusion  extracellular to periplasm | 5 phenylvaleric acid [extracellular space] -> 5 phenylvaleric acid [periplasm] | several | - | - | -
PTAtex: Pentanoate transport via diffusion (extracellular to periplasm) | Pentanoate [extracellular space] <-> Pentanoate [periplasm] | several | - | - | -
PTSLAtexi: 6E  Octadec 6 enoic acid transport via facilitated irreversible diffusion  extracellular to periplasm | Petroselaidic acid [extracellular space] -> Petroselaidic acid [periplasm] | several | - | - | -
P_Xylt1: P xylene  outer membrane porin transport | P-methyltoluene [extracellular space] <-> P-methyltoluene [periplasm] | several | - | - | -
SALCHS4FEtonex: Salmochelin S4 Fe III transport via ton system extracellular | H+ [periplasm] + Salmochelin-S4-Fe-III [extracellular space] -> H+ [cytosol] + Salmochelin-S4-Fe-III [periplasm] | several | - | (k141_100_4 and k141_100_5 and k141_68_77 and k141_98_827) or (k141_100_4 and k141_100_5 and k141_98_60 and k141_98_827) | -
SHEMEtonex: Siroheme ton dependend transport system  extracellular to periplasm | H+ [periplasm] + Siroheme [extracellular space] -> H+ [cytosol] + Siroheme [periplasm] | several | - | k141_100_4 and k141_100_5 and k141_78_15 | -
TNTtex: Trinitrotoluene transport via diffusion  extracellular to periplasm  irreversible | 2 4 6 Trinitrotoluene [extracellular space] -> 2 4 6 Trinitrotoluene [periplasm] | several | - | - | -
TTDCAtexi: Tetradecanoate transport via facilitated irreversible diffusion (extracellular to periplasm) | Tetradecanoate (n-C14:0) [extracellular space] -> Tetradecanoate (n-C14:0) [periplasm] | several | - | k141_55_14 | -
TTDCEAtexi: Tetradecenoate transport via facilitated irreversible diffusion (extracellular to periplasm) | Tetradecenoate (n-C14:1) [extracellular space] -> Tetradecenoate (n-C14:1) [periplasm] | several | - | k141_55_14 | -
TTRCYCtpp: Tetracycline transport via TolC system | H+ [periplasm] + Tetracycline [periplasm] -> H+ [cytosol] + Tetracycline [extracellular space] | several | - | (k141_100_192 and k141_100_193 and k141_100_194) or (k141_100_46 and k141_115_41 and k141_115_42) or (k141_100_46 and k141_115_41 and k141_87_89) or (k141_115_41 and k141_115_42 and k141_98_37) | -
URItex: Uridine transport via diffusion (extracellular to periplasm) | Uridine [extracellular space] <-> Uridine [periplasm] | several | - | k141_115_92 | -
NOVBCNtex: Novobiocin transport via diffusion (extracellular to periplasm) | Novobiocin [extracellular space] <-> Novobiocin [periplasm] | several | - | none (spontaneous) | -
NOVBCNtpp: Novobiocin transport via TolC system | H+ [periplasm] + Novobiocin [periplasm] -> H+ [cytosol] + Novobiocin [extracellular space] | several | - | (k141_100_46 and k141_115_41 and k141_115_42) or (k141_100_46 and k141_115_41 and k141_87_89) | -
PHEMEtiex: Protoheme transport irreversible out via diffusion (periplasm to extracellular) | Protoheme [periplasm] -> Protoheme [extracellular space] | several | - | - | -
PHEMEtonex: Heme ton dependend transport system  extracellular to periplasm | H+ [periplasm] + Protoheme [extracellular space] -> H+ [cytosol] + Protoheme [periplasm] | several | - | k141_100_4 and k141_100_5 and k141_78_15 | -